Starch and sucrose metabolism in Bifidobacterium breve DSM 20213 = JCM 1192
Subsystem of KBase model GCF_001025175.1, a genome-scale metabolic model of Bifidobacterium breve DSM 20213 = JCM 1192. It holds 10 reactions and 10 genes.
The model file names no subsystems; reactions are grouped by the subsystem or pathway that their identifiers have in BiGG, VMH, KEGG or MetaCyc, so a group may be only a fragment of its pathway.

reaction | equation | compartment | EC | gene rule | PMID
cellobiose glucohydrolase | H2O + CELB => 2 beta-D-Glucose | cytosol | 3.2.1.21 | (BBBR_RS09740 and BBBR_RS07480) or BBBR_RS07510 | -
Maltodextrin glucosidase (maltotriose) | H2O + Amylotriose <=> D-Glucose + Maltose | cytosol | 2.4.1.8, 3.2.1.20 | BBBR_RS09510 and BBBR_RS02470 | -
Amylomaltase (maltotetraose) | Maltose + Maltotetraose <=> D-Glucose + Maltopentaose | cytosol | 2.4.1.25, 2.4.1.8, 3.2.1.20 | malQ and malQ | -
Amylomaltase (maltopentaose) | Maltose + Maltopentaose <=> D-Glucose + Maltohexaose | cytosol | 2.4.1.25, 2.4.1.8, 3.2.1.20 | malQ and malQ | -
Amylomaltase (maltotriose) | Maltose + Amylotriose <=> D-Glucose + Maltotetraose | cytosol | 2.4.1.25, 2.4.1.8, 3.2.1.20 | malQ and malQ | -
maltose glucohydrolase | H2O + Maltose => 2 D-Glucose | cytosol | 3.2.1.20 | (BBBR_RS09510 and BBBR_RS02470) or BBBR_RS00480 | -
Maltose alpha-D-glucosylmutase | Maltose <=> TRHL | cytosol | 5.4.99.16 | BBBR_RS00510 | -
cellobiose glucohydrolase | H2O + CELB => 2 D-Glucose | cytosol | 3.2.1.21, 3.2.1.74 | BBBR_RS09740 and BBBR_RS07480 | -
sucrose:phosphate alpha-D-glucosyltransferase | Phosphate + Sucrose <=> D-Fructose + Glucose-1-phosphate | cytosol | 2.4.1.7 | gtfA | -
ATP:alpha-D-glucose-1-phosphate adenylyltransferase | ATP + Glucose-1-phosphate <=> PPi + ADPglucose | cytosol | 2.7.7.27 | glgC | -

Genes: BBBR_RS09510, BBBR_RS02470, BBBR_RS00480, malQ, BBBR_RS00510, glgC, BBBR_RS09740, BBBR_RS07480, BBBR_RS07510, gtfA